AGORA2 Escherichia coli KTE29: Benzoate degradation
Organism: Escherichia coli KTE29
3 reactions and 2 genes.

- CoA + 3-Oxoadipyl-CoA => Acetyl-CoA + Succinyl-CoA in the cytosol. 3-oxoadipyl-CoA thiolase (EC 2.3.1.174), no gene assigned.
- cis-1,2-dihydroxycyclohexa-3,5-diene-1-carboxylate + NAD+ => Catechol + CO2 + H+ + NADH in the cytosol. 1,2-dihydrodihydroxybenzoate dehydrogenase (EC 1.3.1.25), encoded by WP_000347652.1.
- Benzoylformate + H+ <=> Benzaldehyde + CO2 in the cytosol. benzoylformate carboxy-lyase, encoded by WEQ_RS13775.

Genes: WP_000347652.1, WEQ_RS13775